(R)- and (S)-3-hydroxybutanoate biosynthesis (engineered) in an organism or community that the file does not name
Subsystem of MGYG000317366.gff (ParkinsonLab/ChickenGIT_modeling), a genome-scale metabolic model of an organism or community that the file does not name. It holds 9 reactions and 1 gene.

1. (3R)-3-Hydroxyacyl-CoA:NADP+ oxidoreductase (rxn06038_c0), EC 1.1.1.36
   NADP + (R)-3-Hydroxyacyl-CoA <-> H+ + NADPH + 3-Oxoacyl-CoA  (cytosol)
   Genes: MGYG000317366_28_11663_12394

2. 3_Hydroxybutyryl_CoA_reductase (rxn11381_c0), EC 1.1.1.36
   NAD + M_3_Hydroxybutyryl_CoA <-> 2 H+ + NADH + Acetoacetyl-CoA  (cytosol)
   Genes: MGYG000317366_28_11663_12394

3. (R)-3-Hydroxybutanoyl-CoA:NADP+ oxidoreductase (rxn01453_c0), EC 1.1.1.36
   H+ + NADPH + Acetoacetyl-CoA -> NADP + (R)-3-Hydroxybutanoyl-CoA  (cytosol)
   Genes: MGYG000317366_28_11663_12394

4. (S)-3-Hydroxybutanoyl-CoA:NADP+ oxidoreductase (rxn03861_c0), EC 1.1.1.36
   2 H+ + NADPH + Acetoacetyl-CoA -> NADP + 3-Hydroxybutanoyl-CoA  (cytosol)
   Genes: MGYG000317366_28_11663_12394

5. (3R)-3-Hydroxyacyl-CoA:NADP+ oxidoreductase (rxn12767_c0), EC 1.1.1.36
   H+ + NADPH + 3-Oxodecanoyl-CoA <-> NADP + (R)-Hydroxydecanoyl-CoA  (cytosol)
   Genes: MGYG000317366_28_11663_12394

6. (R)-Hydroxyacyl-CoA:NADP oxidoreductase (rxn12768_c0), EC 1.1.1.36
   H+ + NADPH + 3-Oxododecanoyl-CoA <-> NADP + (R)-3-Hydroxydodecanoyl-CoA  (cytosol)
   Genes: MGYG000317366_28_11663_12394

7. (3R)-3-Hydroxyacyl-CoA:NADP+ oxidoreductase (rxn12769_c0), EC 1.1.1.36
   H+ + NADPH + 3-Oxotetradecanoyl-CoA <-> NADP + (R)-3-hydroxytetradecanoyl-coa  (cytosol)
   Genes: MGYG000317366_28_11663_12394

8. (3R)-3-Hydroxyacyl-CoA:NADP+ oxidoreductase (rxn12770_c0), EC 1.1.1.36
   H+ + NADPH + 3-Oxohexanoyl-CoA <-> NADP + (R)-Hydroxyhexanoyl-CoA  (cytosol)
   Genes: MGYG000317366_28_11663_12394

9. (3R)-3-Hydroxyacyl-CoA:NADP+ oxidoreductase (rxn12771_c0), EC 1.1.1.36
   H+ + NADPH + 3-Oxooctanoyl-CoA <-> NADP + (R)-Hydroxyoctanoyl-CoA  (cytosol)
   Genes: MGYG000317366_28_11663_12394